# Metabolic pathways - Hydrogenophaga sp. SNF1 (part 4 of 8)
KEGG pathway hydr01100
Organism: Hydrogenophaga sp. SNF1 (Prokaryotes > Bacteria > Betaproteobacteria > Hydrogenophaga)
Derived from the reference map by orthology, which does not show that the pathway is active here.

Pentose phosphate pathway (Pentose phosphate cycle) (module M00004, partly present)
5) From the product of step 3: D-Ribulose 5-phosphate <=> D-Ribose 5-phosphate. Reaction R01056 (rpiA), as in step 5 of module M00007.
6) D-Ribose 5-phosphate + D-Xylulose 5-phosphate <=> Sedoheptulose 7-phosphate + D-Glyceraldehyde 3-phosphate. Reaction R01641 (tkt), as in step 3 of module M00007.
7) Sedoheptulose 7-phosphate + D-Glyceraldehyde 3-phosphate <=> D-Erythrose 4-phosphate + D-Fructose 6-phosphate. Reaction R08575 (tal), as in step 2 of module M00007.
8) D-Erythrose 4-phosphate + D-Xylulose 5-phosphate <=> D-Fructose 6-phosphate + D-Glyceraldehyde 3-phosphate. Reaction R01067 (tkt), as in step 1 of module M00007.
9) D-Fructose 6-phosphate <=> alpha-D-Glucose 6-phosphate. alpha-D-Glucose 6-phosphate <=> D-Fructose 6-phosphate (R13199, EC 5.3.1.9). Catalysed by glucose-6-phosphate isomerase: pgi (SOM08_07290).
10) alpha-D-Glucose 6-phosphate <=> beta-D-Glucose 6-phosphate (R02739, EC 5.1.3.15, 5.3.1.9). Catalysed by glucose-6-phosphate 1-epimerase: SOM08_04115; glucose-6-phosphate isomerase: pgi.

Glycolysis (Embden-Meyerhof pathway), glucose => pyruvate (module M00001, partly present)
1) alpha-D-Glucose <=> alpha-D-Glucose 6-phosphate. ATP + alpha-D-Glucose <=> ADP + alpha-D-Glucose 6-phosphate (R01786, EC 2.7.1.2). Catalysed by glucokinase: glk (SOM08_02650).
2) alpha-D-Glucose 6-phosphate <=> D-Fructose 6-phosphate. Reaction R13199 (pgi), as in step 9 of module M00004.
3) D-Fructose 6-phosphate <=> D-Fructose 1,6-bisphosphate. Reaction R00756 or R05805. No gene is listed for this step.
4) D-Fructose 1,6-bisphosphate <=> Glycerone phosphate + D-Glyceraldehyde 3-phosphate. Reaction R01068 (fba), as in step 7 of module M00003.
5) Glycerone phosphate <=> D-Glyceraldehyde 3-phosphate. Reaction R01015 (tpiA), as in step 6 of module M00003.
6) D-Glyceraldehyde 3-phosphate <=> 3-Phospho-D-glyceroyl phosphate. Reaction R01061 (gap), as in step 5 of module M00003.
7) 3-Phospho-D-glyceroyl phosphate <=> 3-Phospho-D-glycerate. Reaction R01512 (SOM08_21805), as in step 4 of module M00003.
8) 3-Phospho-D-glycerate <=> 2-Phospho-D-glycerate. Reaction R01518 (gpmA, SOM08_02605), as in step 3 of module M00003.
9) 2-Phospho-D-glycerate <=> Phosphoenolpyruvate. Reaction R00658 (eno), as in step 2 of module M00003.
10) Phosphoenolpyruvate <=> Pyruvate. ATP + Pyruvate <=> ADP + Phosphoenolpyruvate (R00200, EC 2.7.1.40). Catalysed by pyruvate kinase: pyk (SOM08_19280).

Pimeloyl-ACP biosynthesis, BioC-BioH pathway, malonyl-ACP => pimeloyl-ACP (module M00572, partly present)
1) Malonyl-[acyl-carrier protein] <=> Malonyl-[acp] methyl ester. S-Adenosyl-L-methionine + Malonyl-[acyl-carrier protein] <=> S-Adenosyl-L-homocysteine + Malonyl-[acp] methyl ester (R09543, EC 2.1.1.197). Catalysed by malonyl-CoA O-methyltransferase: SOM08_16960.
2) Malonyl-[acp] methyl ester <=> 3-Ketoglutaryl-[acp] methyl ester. Malonyl-[acp] methyl ester + Malonyl-[acyl-carrier protein] <=> 3-Ketoglutaryl-[acp] methyl ester + CO2 + Acyl-carrier protein (R10115, EC 2.3.1.179, 2.3.1.41). Catalysed by 3-oxoacyl-[acyl-carrier-protein] synthase I: SOM08_10260; 3-oxoacyl-[acyl-carrier-protein] synthase II: SOM08_10205, fabF.
3) 3-Ketoglutaryl-[acp] methyl ester <=> 3-Hydroxyglutaryl-[acp] methyl ester. 3-Ketoglutaryl-[acp] methyl ester + NADPH + H+ <=> 3-Hydroxyglutaryl-[acp] methyl ester + NADP+ (R10116, EC 1.1.1.100). Catalysed by 3-oxoacyl-[acyl-carrier protein] reductase: SOM08_02875, SOM08_07365, SOM08_07680, SOM08_09955, fabG, SOM08_19935.
4) 3-Hydroxyglutaryl-[acp] methyl ester <=> Enoylglutaryl-[acp] methyl ester. 3-Hydroxyglutaryl-[acp] methyl ester <=> Enoylglutaryl-[acp] methyl ester + H2O (R10117, EC 4.2.1.59). Catalysed by 3-hydroxyacyl-[acyl-carrier-protein] dehydratase: fabZ.
5) Enoylglutaryl-[acp] methyl ester <=> Glutaryl-[acp] methyl ester. Enoylglutaryl-[acp] methyl ester + NADPH + H+ <=> Glutaryl-[acp] methyl ester + NADP+ (R10118, EC 1.3.1.10). Catalysed by enoyl-[acyl-carrier protein] reductase I: fabI.
6) Glutaryl-[acp] methyl ester <=> 3-Ketopimeloyl-[acp] methyl ester. Glutaryl-[acp] methyl ester + Malonyl-[acyl-carrier protein] <=> 3-Ketopimeloyl-[acp] methyl ester + CO2 + Acyl-carrier protein (R10119, EC 2.3.1.179, 2.3.1.41). Catalysed by 3-oxoacyl-[acyl-carrier-protein] synthase I: SOM08_10260; 3-oxoacyl-[acyl-carrier-protein] synthase II: SOM08_10205, fabF.
7) 3-Ketopimeloyl-[acp] methyl ester <=> 3-Hydroxypimeloyl-[acp] methyl ester. 3-Ketopimeloyl-[acp] methyl ester + NADPH + H+ <=> 3-Hydroxypimeloyl-[acp] methyl ester + NADP+ (R10120, EC 1.1.1.100). Catalysed by 3-oxoacyl-[acyl-carrier protein] reductase: SOM08_02875, SOM08_07365, SOM08_07680, SOM08_09955, fabG, SOM08_19935.
8) 3-Hydroxypimeloyl-[acp] methyl ester <=> Enoylpimeloyl-[acp] methyl ester. 3-Hydroxypimeloyl-[acp] methyl ester <=> Enoylpimeloyl-[acp] methyl ester + H2O (R10121, EC 4.2.1.59). Catalysed by 3-hydroxyacyl-[acyl-carrier-protein] dehydratase: fabZ.
9) Enoylpimeloyl-[acp] methyl ester <=> Pimeloyl-[acyl-carrier protein] methyl ester. Enoylpimeloyl-[acp] methyl ester + NADPH + H+ <=> Pimeloyl-[acyl-carrier protein] methyl ester + NADP+ (R10122, EC 1.3.1.10). Catalysed by enoyl-[acyl-carrier protein] reductase I: fabI.
10) Pimeloyl-[acyl-carrier protein] methyl ester <=> Pimeloyl-[acyl-carrier protein]. Reaction R09725. No gene is listed for this step.

Methionine biosynthesis, aspartate => homoserine => methionine (module M00017, partly present)
1) L-Aspartate <=> 4-Phospho-L-aspartate. Reaction R00480 (SOM08_09245), as in step 1 of module M00016.
2) 4-Phospho-L-aspartate <=> L-Aspartate 4-semialdehyde. Reaction R02291 (asd), as in step 2 of module M00016.
3) L-Aspartate 4-semialdehyde <=> L-Homoserine. Reaction R01773 (SOM08_10545), as in step 3 of module M00018. Alternatively: Reaction R01775 (SOM08_10545), as in step 3 of module M00018.
4) L-Homoserine <=> O-Succinyl-L-homoserine. Succinyl-CoA + L-Homoserine <=> CoA + O-Succinyl-L-homoserine (R01777, EC 2.3.1.46). Catalysed by homoserine O-acetyltransferase/O-succinyltransferase: SOM08_00350, SOM08_22395.
5) O-Succinyl-L-homoserine <=> L-Cystathionine. Reaction R03260. No gene is listed for this step.
6) From the product of step 3: L-Homoserine <=> O-Phospho-L-homoserine. Reaction R01771 (SOM08_06870), as in step 4 of module M00018.
7) O-Phospho-L-homoserine <=> L-Cystathionine. Reaction R13363. No gene is listed for this step.
8) L-Cystathionine <=> L-Homocysteine. L-Cystathionine + H2O <=> L-Homocysteine + Ammonia + Pyruvate (R01286, EC 4.4.1.13). Catalysed by cysteine-S-conjugate beta-lyase: SOM08_13475.
9) L-Homocysteine <=> L-Methionine. 5-Methyltetrahydrofolate + L-Homocysteine <=> Tetrahydrofolate + L-Methionine (R00946, EC 2.1.1.13). Catalysed by 5-methyltetrahydrofolate--homocysteine methyltransferase: SOM08_00830, metH (SOM08_00895).

C5 isoprenoid biosynthesis, non-mevalonate pathway (module M00096, partly present)
1) D-Glyceraldehyde 3-phosphate + Pyruvate <=> 1-Deoxy-D-xylulose 5-phosphate. Pyruvate + D-Glyceraldehyde 3-phosphate <=> 1-Deoxy-D-xylulose 5-phosphate + CO2 (R05636, EC 2.2.1.7). Catalysed by 1-deoxy-D-xylulose-5-phosphate synthase: dxs (SOM08_06925).
2) 1-Deoxy-D-xylulose 5-phosphate <=> 2-C-Methyl-D-erythritol 4-phosphate. 2-C-Methyl-D-erythritol 4-phosphate + NADP+ <=> 1-Deoxy-D-xylulose 5-phosphate + NADPH + H+ (R05688, EC 1.1.1.267). Catalysed by 1-deoxy-D-xylulose-5-phosphate reductoisomerase: ispC (SOM08_13125).
3) 2-C-Methyl-D-erythritol 4-phosphate <=> 4-(Cytidine 5'-diphospho)-2-C-methyl-D-erythritol. 2-C-Methyl-D-erythritol 4-phosphate + CTP <=> 4-(Cytidine 5'-diphospho)-2-C-methyl-D-erythritol + Diphosphate (R05633, EC 2.7.7.60). Catalysed by 2-C-methyl-D-erythritol 4-phosphate cytidylyltransferase: ispD (SOM08_13005).
4) 4-(Cytidine 5'-diphospho)-2-C-methyl-D-erythritol <=> 2-Phospho-4-(cytidine 5'-diphospho)-2-C-methyl-D-erythritol. 4-(Cytidine 5'-diphospho)-2-C-methyl-D-erythritol + ATP <=> 2-Phospho-4-(cytidine 5'-diphospho)-2-C-methyl-D-erythritol + ADP (R05634, EC 2.7.1.148). Catalysed by 4-diphosphocytidyl-2-C-methyl-D-erythritol kinase: ispE (SOM08_16600).
5) 2-Phospho-4-(cytidine 5'-diphospho)-2-C-methyl-D-erythritol <=> 2-C-Methyl-D-erythritol 2,4-cyclodiphosphate. 2-Phospho-4-(cytidine 5'-diphospho)-2-C-methyl-D-erythritol <=> 2-C-Methyl-D-erythritol 2,4-cyclodiphosphate + CMP (R05637, EC 4.6.1.12). Catalysed by 2-C-methyl-D-erythritol 2,4-cyclodiphosphate synthase: ispF (SOM08_13010).
6) 2-C-Methyl-D-erythritol 2,4-cyclodiphosphate <=> 1-Hydroxy-2-methyl-2-butenyl 4-diphosphate. 2-C-Methyl-D-erythritol 2,4-cyclodiphosphate + 2 Reduced ferredoxin <=> 1-Hydroxy-2-methyl-2-butenyl 4-diphosphate + H2O + 2 Oxidized ferredoxin (R08689, EC 1.17.7.1). Catalysed by (E)-4-hydroxy-3-methylbut-2-enyl-diphosphate synthase: ispG (SOM08_13410). Alternatively: 1-Hydroxy-2-methyl-2-butenyl 4-diphosphate + H2O + Oxidized flavodoxin <=> 2-C-Methyl-D-erythritol 2,4-cyclodiphosphate + Reduced flavodoxin (R10859, EC 1.17.7.3). Catalysed by (E)-4-hydroxy-3-methylbut-2-enyl-diphosphate synthase: ispG.
7) 1-Hydroxy-2-methyl-2-butenyl 4-diphosphate <=> Isopentenyl diphosphate. 1-Hydroxy-2-methyl-2-butenyl 4-diphosphate + 2 Reduced ferredoxin + 2 H+ <=> Isopentenyl diphosphate + 2 Oxidized ferredoxin + H2O (R05884, EC 1.17.7.4). Catalysed by 4-hydroxy-3-methylbut-2-en-1-yl diphosphate reductase: ispH (SOM08_05045).
8) Isopentenyl diphosphate <=> Dimethylallyl diphosphate. Reaction R01123. No gene is listed for this step.

Lysine degradation, bacteria, L-lysine => glutarate => succinate/acetyl-CoA (module M00957, partly present)
1) L-Lysine <=> 5-Aminopentanamide. L-Lysine + Oxygen <=> 5-Aminopentanamide + CO2 + H2O (R00449, EC 1.13.12.2). Catalysed by lysine 2-monooxygenase: SOM08_01590.
2) 5-Aminopentanamide <=> 5-Aminopentanoate. 5-Aminopentanamide + H2O <=> 5-Aminopentanoate + Ammonia (R02273, EC 3.5.1.30). Catalysed by 5-aminopentanamidase: SOM08_01585.
3) 5-Aminopentanoate <=> 5-Oxopentanoate. Reaction R02274. No gene is listed for this step.
4) 5-Oxopentanoate <=> Glutarate. 5-Oxopentanoate + NAD+ + H2O <=> Glutarate + NADH + H+ (R02401, EC 1.2.1.20). Catalysed by succinate-semialdehyde dehydrogenase / glutarate-semialdehyde dehydrogenase: SOM08_08985, SOM08_19940, SOM08_20315.
5) Glutarate + 2-Oxoglutarate <=> (S)-2-Hydroxyglutarate + Succinate. Reaction R12216. No gene is listed for this step.
6) (S)-2-Hydroxyglutarate <=> 2-Oxoglutarate. Reaction R12217. No gene is listed for this step.
7) From the product of step 4: Glutarate <=> Glutaryl-CoA. Glutarate + Succinyl-CoA <=> Glutaryl-CoA + Succinate (R13035, EC 2.8.3.-). Catalysed by glutaryl-CoA transferase: SOM08_21110.
8) Glutaryl-CoA <=> Crotonoyl-CoA. Glutaryl-CoA + Electron-transferring flavoprotein <=> Crotonoyl-CoA + Reduced electron-transferring flavoprotein + CO2 (R02488, EC 1.3.8.6). Catalysed by glutaryl-CoA dehydrogenase: SOM08_06435.
9) Crotonoyl-CoA <=> (S)-3-Hydroxybutanoyl-CoA. Reaction R03026 (SOM08_17265, SOM08_17970, SOM08_20650, SOM08_13560), as in step 26 of module M00087.
10) (S)-3-Hydroxybutanoyl-CoA <=> Acetoacetyl-CoA. Reaction R01975 (SOM08_13560, SOM08_14570, SOM08_18105), as in step 27 of module M00087.
11) Acetoacetyl-CoA <=> Acetyl-CoA. Reaction R00238 (SOM08_02215, bktB, SOM08_12125, SOM08_13565, SOM08_14290, SOM08_14575, SOM08_20450, SOM08_20660, SOM08_18100), as in step 28 of module M00087.

KDO2-lipid A biosynthesis, Raetz pathway, LpxL-LpxM type (module M00060, partly present)
1) UDP-N-acetyl-alpha-D-glucosamine <=> UDP-3-O-(3-hydroxytetradecanoyl)-N-acetylglucosamine. (3R)-3-Hydroxytetradecanoyl-[acyl-carrier protein] + UDP-N-acetyl-alpha-D-glucosamine <=> Acyl-carrier protein + UDP-3-O-(3-hydroxytetradecanoyl)-N-acetylglucosamine (R04567, EC 2.3.1.129). Catalysed by UDP-N-acetylglucosamine acyltransferase: lpxA (SOM08_13155).
2) UDP-3-O-(3-hydroxytetradecanoyl)-N-acetylglucosamine <=> UDP-3-O-(3-hydroxytetradecanoyl)-D-glucosamine. UDP-3-O-(3-hydroxytetradecanoyl)-N-acetylglucosamine + H2O <=> UDP-3-O-(3-hydroxytetradecanoyl)-D-glucosamine + Acetate (R04587, EC 3.5.1.108). Catalysed by UDP-3-O-[3-hydroxymyristoyl] N-acetylglucosamine deacetylase: lpxC (SOM08_17615).
3) UDP-3-O-(3-hydroxytetradecanoyl)-D-glucosamine <=> UDP-2,3-bis(3-hydroxytetradecanoyl)glucosamine. UDP-3-O-(3-hydroxytetradecanoyl)-D-glucosamine + (3R)-3-Hydroxytetradecanoyl-[acyl-carrier protein] <=> UDP-2,3-bis(3-hydroxytetradecanoyl)glucosamine + Acyl-carrier protein (R04550, EC 2.3.1.191). Catalysed by UDP-3-O-[3-hydroxymyristoyl] glucosamine N-acyltransferase: lpxD (SOM08_13145).
4) UDP-2,3-bis(3-hydroxytetradecanoyl)glucosamine <=> Lipid X. UDP-2,3-bis(3-hydroxytetradecanoyl)glucosamine + H2O <=> UMP + Lipid X (R04549, EC 3.6.1.54). Catalysed by UDP-2,3-diacylglucosamine hydrolase: SOM08_09205.
5) UDP-2,3-bis(3-hydroxytetradecanoyl)glucosamine + Lipid X <=> Lipid A disaccharide. UDP-2,3-bis(3-hydroxytetradecanoyl)glucosamine + Lipid X <=> UDP + Lipid A disaccharide (R04606, EC 2.4.1.182). Catalysed by lipid-A-disaccharide synthase: lpxB (SOM08_13160).
6) Lipid A disaccharide <=> 2,3,2'3'-Tetrakis(3-hydroxytetradecanoyl)-D-glucosaminyl-1,6-beta-D-glucosamine 1,4'-bisphosphate. ATP + Lipid A disaccharide <=> ADP + 2,3,2'3'-Tetrakis(3-hydroxytetradecanoyl)-D-glucosaminyl-1,6-beta-D-glucosamine 1,4'-bisphosphate (R04657, EC 2.7.1.130). Catalysed by tetraacyldisaccharide 4'-kinase: lpxK (SOM08_13850).
7) 2,3,2'3'-Tetrakis(3-hydroxytetradecanoyl)-D-glucosaminyl-1,6-beta-D-glucosamine 1,4'-bisphosphate <=> 3-Deoxy-D-manno-octulosonyl-lipid IV(A). Reaction R04658. No gene is listed for this step.
8) 3-Deoxy-D-manno-octulosonyl-lipid IV(A) <=> KDO2-lipid IVA. Reaction R05074. No gene is listed for this step.
9) KDO2-lipid IVA <=> Lauroyl-KDO2-lipid IV(A). Dodecanoyl-[acyl-carrier protein] + KDO2-lipid IVA <=> Lauroyl-KDO2-lipid IV(A) + Acyl-carrier protein (R05146, EC 2.3.1.241). Catalysed by Kdo2-lipid IVA lauroyltransferase/acyltransferase: SOM08_04315, SOM08_04320.
10) Lauroyl-KDO2-lipid IV(A) <=> KDO2-lipid A. Reaction R05075. No gene is listed for this step.

Phenylacetate degradation, phenylaxetate => acetyl-CoA/succinyl-CoA (module M00878, partly present)
1) Phenylacetic acid <=> Phenylacetyl-CoA. ATP + Phenylacetic acid + CoA <=> AMP + Diphosphate + Phenylacetyl-CoA (R02539, EC 6.2.1.30). Catalysed by phenylacetate-CoA ligase: paaK (SOM08_17250).
2) Phenylacetyl-CoA <=> 2-(1,2-Epoxy-1,2-dihydrophenyl)acetyl-CoA. Phenylacetyl-CoA + Oxygen + NADPH + H+ <=> 2-(1,2-Epoxy-1,2-dihydrophenyl)acetyl-CoA + H2O + NADP+ (R09838, EC 1.14.13.149). Catalysed by ring-1,2-phenylacetyl-CoA epoxidase subunit PaaA: paaA (SOM08_02485); ring-1,2-phenylacetyl-CoA epoxidase subunit PaaB: paaB (SOM08_02480); ring-1,2-phenylacetyl-CoA epoxidase subunit PaaC: paaC (SOM08_02475); ring-1,2-phenylacetyl-CoA epoxidase subunit PaaD: paaD (SOM08_02470); ring-1,2-phenylacetyl-CoA epoxidase subunit PaaE: SOM08_02465.
3) 2-(1,2-Epoxy-1,2-dihydrophenyl)acetyl-CoA <=> 2-Oxepin-2(3H)-ylideneacetyl-CoA (R09837, EC 5.3.3.18). Catalysed by 2-(1,2-epoxy-1,2-dihydrophenyl)acetyl-CoA isomerase: SOM08_17260, SOM08_20525.
4) 2-Oxepin-2(3H)-ylideneacetyl-CoA <=> 3-Oxo-5,6-dehydrosuberyl-CoA semialdehyde. Reaction R09836. No gene is listed for this step.
5) 3-Oxo-5,6-dehydrosuberyl-CoA semialdehyde <=> 3-Oxo-5,6-dehydrosuberyl-CoA. Reaction R09820. No gene is listed for this step.
6) 3-Oxo-5,6-dehydrosuberyl-CoA <=> 5-Carboxy-2-pentenoyl-CoA. 3-Oxo-5,6-dehydrosuberyl-CoA + CoA <=> 5-Carboxy-2-pentenoyl-CoA + Acetyl-CoA (R09839, EC 2.3.1.223). Catalysed by 2-(1,2-epoxy-1,2-dihydrophenyl)acetyl-CoA isomerase: SOM08_17260, SOM08_20525.
7) 5-Carboxy-2-pentenoyl-CoA <=> (3S)-3-Hydroxyadipyl-CoA. 5-Carboxy-2-pentenoyl-CoA + H2O <=> (3S)-3-Hydroxyadipyl-CoA (R06942, EC 4.2.1.17). Catalysed by enoyl-CoA hydratase: SOM08_17265, SOM08_17970, SOM08_20650; 3-hydroxyacyl-CoA dehydrogenase / enoyl-CoA hydratase / 3-hydroxybutyryl-CoA epimerase: SOM08_13560.
8) (3S)-3-Hydroxyadipyl-CoA <=> 3-Oxoadipyl-CoA. (3S)-3-Hydroxyadipyl-CoA + NAD+ <=> 3-Oxoadipyl-CoA + NADH + H+ (R06941, EC 1.1.1.157, 1.1.1.35). Catalysed by 3-hydroxybutyryl-CoA dehydrogenase: SOM08_06485, SOM08_13790, SOM08_18285, SOM08_20645; 3-hydroxyacyl-CoA dehydrogenase / enoyl-CoA hydratase / 3-hydroxybutyryl-CoA epimerase: SOM08_13560.
9) 3-Oxoadipyl-CoA <=> Succinyl-CoA. Succinyl-CoA + Acetyl-CoA <=> CoA + 3-Oxoadipyl-CoA (R00829, EC 2.3.1.16). Catalysed by acetyl-CoA acyltransferase: SOM08_14575, SOM08_18100.

NAD biosynthesis, tryptophan => quinolinate => NAD (module M00912, partly present)
1) L-Tryptophan <=> L-Formylkynurenine. L-Tryptophan + Oxygen <=> L-Formylkynurenine (R00678, EC 1.13.11.11). Catalysed by tryptophan 2,3-dioxygenase: kynA (SOM08_15905).
2) L-Formylkynurenine <=> L-Kynurenine. L-Formylkynurenine + H2O <=> Formate + L-Kynurenine (R01959, EC 3.5.1.9). Catalysed by arylformamidase: kynB (SOM08_15895).
3) L-Kynurenine <=> 3-Hydroxy-L-kynurenine. Reaction R01960. No gene is listed for this step.
4) 3-Hydroxy-L-kynurenine <=> 3-Hydroxyanthranilate. 3-Hydroxy-L-kynurenine + H2O <=> 3-Hydroxyanthranilate + L-Alanine (R02668, EC 3.7.1.3). Catalysed by kynureninase: kynU (SOM08_15900).
5) 3-Hydroxyanthranilate <=> 2-Amino-3-carboxymuconate semialdehyde. Reaction R02665. No gene is listed for this step.
6) 2-Amino-3-carboxymuconate semialdehyde <=> Quinolinate. Quinolinate + H2O <=> 2-Amino-3-carboxymuconate semialdehyde (R04293). Non-enzymatic.
7) Quinolinate <=> Nicotinate D-ribonucleotide. Reaction R03348 (nadC), as in step 3 of module M00115.
8) Nicotinate D-ribonucleotide <=> Deamino-NAD+. Reaction R03005 (nadD), as in step 4 of module M00115.
9) Deamino-NAD+ <=> NAD+. Reaction R00189 (nadE), as in step 5 of module M00115. Alternatively: Reaction R00257 (SOM08_12400), as in step 5 of module M00115.

Formaldehyde assimilation, serine pathway (module M00346, partly present)
1) Glycine <=> L-Serine. 5,10-Methylenetetrahydrofolate + Glycine + H2O <=> Tetrahydrofolate + L-Serine (R00945, EC 2.1.2.1). Catalysed by glycine hydroxymethyltransferase: glyA (SOM08_09180).
2) L-Serine <=> Hydroxypyruvate. Reaction R00588. No gene is listed for this step.
3) Hydroxypyruvate <=> D-Glycerate. D-Glycerate + NAD+ <=> Hydroxypyruvate + NADH + H+ (R01388, EC 1.1.1.81). Catalysed by glyoxylate/hydroxypyruvate/2-ketogluconate reductase: SOM08_10330; glyoxylate/hydroxypyruvate reductase: SOM08_02320.
4) D-Glycerate <=> 2-Phospho-D-glycerate. D-Glycerate + ATP <=> 2-Phospho-D-glycerate + ADP (R08572, EC 2.7.1.165). Catalysed by glycerate 2-kinase: SOM08_05470.
5) 2-Phospho-D-glycerate <=> Phosphoenolpyruvate. Reaction R00658 (eno), as in step 2 of module M00003.
6) Phosphoenolpyruvate <=> Oxaloacetate. Reaction R00345 (ppc), as in step 3 of module M00374.
7) Oxaloacetate <=> (S)-Malate. Reaction R00342 (SOM08_16010), as in step 10 of module M00009.
8) (S)-Malate <=> L-Malyl-CoA. Reaction R01256. No gene is listed for this step.
9) L-Malyl-CoA <=> Glyoxylate. Reaction R00473. No gene is listed for this step.
10) Glyoxylate <=> Glycine. Reaction R00588. No gene is listed for this step.

De novo pyrimidine biosynthesis, glutamine (+ PRPP) => UMP (module M00051, partly present)
1) L-Glutamine <=> Carbamoyl phosphate. 2 ATP + L-Glutamine + HCO3- + H2O <=> 2 ADP + Orthophosphate + L-Glutamate + Carbamoyl phosphate (R00575, EC 6.3.5.5). Catalysed by carbamoyl-phosphate synthase large subunit: carB (SOM08_13185); carbamoyl-phosphate synthase small subunit: carA (SOM08_13175).
2) Carbamoyl phosphate <=> N-Carbamoyl-L-aspartate. Carbamoyl phosphate + L-Aspartate <=> Orthophosphate + N-Carbamoyl-L-aspartate (R01397, EC 2.1.3.2). Catalysed by aspartate carbamoyltransferase catalytic subunit: SOM08_17110.
3) N-Carbamoyl-L-aspartate <=> (S)-Dihydroorotate. (S)-Dihydroorotate + H2O <=> N-Carbamoyl-L-aspartate (R01993, EC 3.5.2.3). Catalysed by dihydroorotase: SOM08_00035, SOM08_17100, pyrC (SOM08_17785).
4) (S)-Dihydroorotate <=> Orotate. (S)-Dihydroorotate + Quinone <=> Orotate + Hydroquinone (R01868, EC 1.3.5.2). Catalysed by dihydroorotate dehydrogenase: SOM08_09705.
5) Orotate + 5-Phospho-alpha-D-ribose 1-diphosphate <=> Orotidine 5'-phosphate. Orotidine 5'-phosphate + Diphosphate <=> Orotate + 5-Phospho-alpha-D-ribose 1-diphosphate (R01870, EC 2.4.2.10). Catalysed by orotate phosphoribosyltransferase: pyrE (SOM08_01165).
6) Orotidine 5'-phosphate <=> UMP. Orotidine 5'-phosphate <=> UMP + CO2 (R00965, EC 4.1.1.23). Catalysed by orotidine-5'-phosphate decarboxylase: pyrF (SOM08_19360).

Leucine degradation, leucine => acetoacetate + acetyl-CoA (module M00036, partly present)
1) L-Leucine <=> 4-Methyl-2-oxopentanoate. L-Leucine + 2-Oxoglutarate <=> 4-Methyl-2-oxopentanoate + L-Glutamate (R01090, EC 2.6.1.42). Catalysed by branched-chain amino acid aminotransferase: SOM08_01415.
2) 4-Methyl-2-oxopentanoate + Enzyme N6-(lipoyl)lysine => [Dihydrolipoyllysine-residue (2-methylpropanoyl)transferase] S-(3-methylbutanoyl)dihydrolipoyllysine. Reaction R07601 then R07602. No gene is listed for this step.
3) [Dihydrolipoyllysine-residue (2-methylpropanoyl)transferase] S-(3-methylbutanoyl)dihydrolipoyllysine <=> 3-Methylbutanoyl-CoA + Enzyme N6-(dihydrolipoyl)lysine. Reaction R04097. No gene is listed for this step.
4) Enzyme N6-(dihydrolipoyl)lysine <=> Enzyme N6-(lipoyl)lysine. Reaction R07618 (lpdA), as in step 6 of module M00009.
5) From the product of step 3: 3-Methylbutanoyl-CoA <=> 3-Methylcrotonyl-CoA. 3-Methylbutanoyl-CoA + FAD <=> 3-Methylcrotonyl-CoA + FADH2 (R04095, EC 1.3.8.4, 1.3.8.7). Catalysed by acyl-CoA dehydrogenase: SOM08_02285, SOM08_13770, SOM08_17910, SOM08_18475, SOM08_20540; isovaleryl-CoA dehydrogenase: SOM08_02205.
6) 3-Methylcrotonyl-CoA <=> 3-Methylglutaconyl-CoA. ATP + 3-Methylcrotonyl-CoA + HCO3- <=> ADP + Orthophosphate + 3-Methylglutaconyl-CoA (R04138, EC 6.4.1.4). Catalysed by 3-methylcrotonyl-CoA carboxylase alpha subunit: SOM08_02315; 3-methylcrotonyl-CoA carboxylase beta subunit: SOM08_02275.
7) 3-Methylglutaconyl-CoA <=> (S)-3-Hydroxy-3-methylglutaryl-CoA. (S)-3-Hydroxy-3-methylglutaryl-CoA <=> 3-Methylglutaconyl-CoA + H2O (R02085, EC 4.2.1.18). Catalysed by methylglutaconyl-CoA hydratase: SOM08_02290.
8) (S)-3-Hydroxy-3-methylglutaryl-CoA <=> Acetoacetate. (S)-3-Hydroxy-3-methylglutaryl-CoA <=> Acetyl-CoA + Acetoacetate (R01360, EC 4.1.3.4). Catalysed by hydroxymethylglutaryl-CoA lyase: SOM08_02325.

Ubiquinone biosynthesis, prokaryotes, chorismate (+ polyprenyl-PP) => ubiquinol (module M00117, partly present)
1) Chorismate <=> 4-Hydroxybenzoate. 4-Hydroxybenzoate + Pyruvate <=> Chorismate (R01302, EC 4.1.3.40). Catalysed by chorismate lyase / 3-hydroxybenzoate synthase: SOM08_10290.
2) 4-Hydroxybenzoate + all-trans-Polyprenyl diphosphate <=> 4-Hydroxy-3-polyprenylbenzoate. all-trans-Polyprenyl diphosphate + 4-Hydroxybenzoate <=> 4-Hydroxy-3-polyprenylbenzoate + Diphosphate (R05000, EC 2.5.1.39). Catalysed by 4-hydroxybenzoate polyprenyltransferase: ubiA (SOM08_19150).
3) 4-Hydroxy-3-polyprenylbenzoate <=> 2-Polyprenylphenol. Reaction R04985. No gene is listed for this step.
4) 2-Polyprenylphenol <=> 2-Polyprenyl-6-hydroxyphenol. Reaction R08768. No gene is listed for this step.
5) 2-Polyprenyl-6-hydroxyphenol <=> 2-Polyprenyl-6-methoxyphenol. 2-Polyprenyl-6-hydroxyphenol + S-Adenosyl-L-methionine <=> 2-Polyprenyl-6-methoxyphenol + S-Adenosyl-L-homocysteine (R08769, EC 2.1.1.222). Catalysed by 2-polyprenyl-6-hydroxyphenyl methylase / 3-demethylubiquinone-9 3-methyltransferase: ubiG (SOM08_08260).
6) 2-Polyprenyl-6-methoxyphenol <=> 2-Methoxy-6-all-trans-polyprenyl-1,4-benzoquinol. Reaction R12658. No gene is listed for this step.
7) 2-Methoxy-6-all-trans-polyprenyl-1,4-benzoquinol <=> 5-Methoxy-2-methyl-3-(all-trans-polyprenyl)benzene-1,4-diol. S-Adenosyl-L-methionine + 2-Methoxy-6-all-trans-polyprenyl-1,4-benzoquinol <=> S-Adenosyl-L-homocysteine + 5-Methoxy-2-methyl-3-(all-trans-polyprenyl)benzene-1,4-diol (R09737, EC 2.1.1.201). Catalysed by demethylmenaquinone methyltransferase / 2-methoxy-6-polyprenyl-1,4-benzoquinol methylase: ubiE (SOM08_04780).
8) 5-Methoxy-2-methyl-3-(all-trans-polyprenyl)benzene-1,4-diol <=> 3-Demethylubiquinol. 5-Methoxy-2-methyl-3-(all-trans-polyprenyl)benzene-1,4-diol + Reduced acceptor + Oxygen <=> 3-Demethylubiquinol + Acceptor + H2O (R12067, EC 1.14.99.60). Catalysed by 3-demethoxyubiquinol 3-hydroxylase: coq7 (SOM08_04210).
9) 3-Demethylubiquinol <=> Ubiquinol. S-Adenosyl-L-methionine + 3-Demethylubiquinol <=> S-Adenosyl-L-homocysteine + Ubiquinol (R12657, EC 2.1.1.64). Catalysed by 2-polyprenyl-6-hydroxyphenyl methylase / 3-demethylubiquinone-9 3-methyltransferase: ubiG.

Pyridoxal phosphate biosynthesis, erythrose-4P => pyridoxal-P (module M00124, partly present)
1) D-Erythrose 4-phosphate <=> 4-Phospho-D-erythronate. Reaction R01825. No gene is listed for this step.
2) 4-Phospho-D-erythronate <=> 2-Oxo-3-hydroxy-4-phosphobutanoate. Reaction R04210. No gene is listed for this step.
3) 2-Oxo-3-hydroxy-4-phosphobutanoate <=> O-Phospho-4-hydroxy-L-threonine. O-Phospho-4-hydroxy-L-threonine + 2-Oxoglutarate <=> 2-Oxo-3-hydroxy-4-phosphobutanoate + L-Glutamate (R05085, EC 2.6.1.52). Catalysed by phosphoserine aminotransferase: serC.
4) O-Phospho-4-hydroxy-L-threonine <=> 2-Amino-3-oxo-4-phosphonooxybutyrate. O-Phospho-4-hydroxy-L-threonine + NAD+ <=> 2-Amino-3-oxo-4-phosphonooxybutyrate + NADH + H+ (R05681, EC 1.1.1.262). Catalysed by 4-hydroxythreonine-4-phosphate dehydrogenase: pdxA (SOM08_04565).
5) 2-Amino-3-oxo-4-phosphonooxybutyrate <=> 3-Amino-2-oxopropyl phosphate. 2-Amino-3-oxo-4-phosphonooxybutyrate <=> 3-Amino-2-oxopropyl phosphate + CO2 (R07406, EC 1.1.1.262). Catalysed by 4-hydroxythreonine-4-phosphate dehydrogenase: pdxA.
6) 3-Amino-2-oxopropyl phosphate <=> Pyridoxine phosphate. 3-Amino-2-oxopropyl phosphate + 1-Deoxy-D-xylulose 5-phosphate <=> Pyridoxine phosphate + Orthophosphate + 2 H2O (R05838, EC 2.6.99.2). Catalysed by pyridoxine 5-phosphate synthase: SOM08_16120.
7) Pyridoxine phosphate <=> Pyridoxal phosphate. Pyridoxine phosphate + Oxygen <=> Hydrogen peroxide + Pyridoxal phosphate (R00278, EC 1.4.3.5). Catalysed by pyridoxamine 5'-phosphate oxidase: pdxH (SOM08_15820).

Thiamine biosynthesis, prokaryotes, AIR (+ DXP/glycine) => TMP/TPP (module M00895, partly present)
1) Sulfur-carrier protein <=> Adenylyl-[sulfur-carrier protein]. Reaction R07459. No gene is listed for this step.
2) Adenylyl-[sulfur-carrier protein] <=> Thiocarboxy-[sulfur-carrier protein]. Reaction R07461. No gene is listed for this step.
3) New starting compound: Glycine <=> Iminoglycine. Glycine + Oxygen <=> Iminoglycine + Hydrogen peroxide (R07463, EC 1.4.3.19). Catalysed by glycine oxidase: SOM08_05560.
4) 1-Deoxy-D-xylulose 5-phosphate + Iminoglycine + Thiocarboxy-[sulfur-carrier protein] <=> 2-[(2R,5Z)-2-Carboxy-4-methylthiazol-5(2H)-ylidene]ethyl phosphate. 1-Deoxy-D-xylulose 5-phosphate + Iminoglycine + Thiocarboxy-[sulfur-carrier protein] <=> 2-[(2R,5Z)-2-Carboxy-4-methylthiazol-5(2H)-ylidene]ethyl phosphate + Sulfur-carrier protein + 2 H2O (R10247, EC 2.8.1.10). Catalysed by thiazole synthase: SOM08_05550.
5) 2-[(2R,5Z)-2-Carboxy-4-methylthiazol-5(2H)-ylidene]ethyl phosphate <=> 2-(2-Carboxy-4-methylthiazol-5-yl)ethyl phosphate. Reaction R09977. No gene is listed for this step.
6) New starting compound: Aminoimidazole ribotide <=> 4-Amino-2-methyl-5-(phosphooxymethyl)pyrimidine. Aminoimidazole ribotide + S-Adenosyl-L-methionine <=> 4-Amino-2-methyl-5-(phosphooxymethyl)pyrimidine + 5'-Deoxyadenosine + L-Methionine + Formate + CO (R03472, EC 4.1.99.17). Catalysed by phosphomethylpyrimidine synthase: thiC (SOM08_05565).
7) 4-Amino-2-methyl-5-(phosphooxymethyl)pyrimidine <=> 4-Amino-5-hydroxymethyl-2-methylpyrimidine diphosphate. ATP + 4-Amino-2-methyl-5-(phosphooxymethyl)pyrimidine <=> ADP + 4-Amino-5-hydroxymethyl-2-methylpyrimidine diphosphate (R04509, EC 2.7.4.7). Catalysed by hydroxymethylpyrimidine/phosphomethylpyrimidine kinase: SOM08_17165, thiD (SOM08_18505).
8) 4-Amino-5-hydroxymethyl-2-methylpyrimidine diphosphate + 2-(2-Carboxy-4-methylthiazol-5-yl)ethyl phosphate <=> Thiamin monophosphate. Reaction R10712. No gene is listed for this step.
9) Thiamin monophosphate <=> Thiamin diphosphate. ATP + Thiamin monophosphate <=> ADP + Thiamin diphosphate (R00617, EC 2.7.4.16). Catalysed by thiamine-monophosphate kinase: thiL (SOM08_01700).

Methylcitrate cycle (module M00982, partly present)
1) Oxaloacetate + Propanoyl-CoA <=> 2-Methylcitrate. Reaction R00931. No gene is listed for this step.
2) 2-Methylcitrate <=> 2-Methyl-trans-aconitate. Reaction R11263. No gene is listed for this step.
3) 2-Methyl-trans-aconitate <=> (Z)-But-2-ene-1,2,3-tricarboxylate. Reaction R11264. No gene is listed for this step.
4) (Z)-But-2-ene-1,2,3-tricarboxylate <=> (2S,3R)-3-Hydroxybutane-1,2,3-tricarboxylate. (2S,3R)-3-Hydroxybutane-1,2,3-tricarboxylate <=> (Z)-But-2-ene-1,2,3-tricarboxylate + H2O (R04425, EC 4.2.1.99). Catalysed by aconitate hydratase 2 / 2-methylisocitrate dehydratase: acnB; aconitate hydratase A / 2-methylisocitrate dehydratase: acnA.
5) (2S,3R)-3-Hydroxybutane-1,2,3-tricarboxylate <=> Succinate. (2S,3R)-3-Hydroxybutane-1,2,3-tricarboxylate <=> Pyruvate + Succinate (R00409, EC 4.1.3.30). Catalysed by isocitrate/methylisocitrate lyase: aceA.
6) Succinate <=> Fumarate. Reaction R02164 (sdhA, SOM08_16035, sdhC, sdhD), as in step 8 of module M00009.
7) Fumarate <=> (S)-Malate. Reaction R01082 (SOM08_14345, SOM08_09430), as in step 9 of module M00009.
8) (S)-Malate <=> Oxaloacetate. Reaction R00342 (SOM08_16010), as in step 10 of module M00009.

Pyrimidine degradation, uracil => beta-alanine, thymine => 3-aminoisobutanoate (module M00046, partly present)
1) Uracil <=> 5,6-Dihydrouracil. Reaction R00978 or R00977. No gene is listed for this step.
2) 5,6-Dihydrouracil <=> 3-Ureidopropionate. 5,6-Dihydrouracil + H2O <=> 3-Ureidopropionate (R02269, EC 3.5.2.2). Catalysed by dihydropyrimidinase: hydA (SOM08_00120).
3) 3-Ureidopropionate <=> beta-Alanine. 3-Ureidopropionate + H2O <=> beta-Alanine + CO2 + Ammonia (R00905, EC 3.5.1.6). Catalysed by beta-ureidopropionase / N-carbamoyl-L-amino-acid hydrolase: uraD (SOM08_16300).
4) New starting compound: Thymine <=> (R)-5,6-Dihydrothymine. Reaction R01415 or R11026. No gene is listed for this step.
5) (R)-5,6-Dihydrothymine <=> (R)-3-Ureidoisobutyrate. (R)-5,6-Dihydrothymine + H2O <=> (R)-3-Ureidoisobutyrate (R03055, EC 3.5.2.2). Catalysed by dihydropyrimidinase: hydA.
6) (R)-3-Ureidoisobutyrate <=> (R)-3-Amino-2-methylpropanoate. (R)-3-Ureidoisobutyrate + H2O <=> (R)-3-Amino-2-methylpropanoate + CO2 + Ammonia (R04666, EC 3.5.1.6). Catalysed by beta-ureidopropionase / N-carbamoyl-L-amino-acid hydrolase: uraD.

Tyrosine degradation, tyrosine => homogentisate (module M00044, partly present)
1) L-Tyrosine <=> 3-(4-Hydroxyphenyl)pyruvate. Reaction R00734 (hisC, SOM08_10705, SOM08_11865), as in step 3 of module M00025.
